Pathway: Quorum sensing - Thermotoga sp. RQ7
KEGG pathway thr02024
Organism: Thermotoga sp. RQ7 (Prokaryotes > Bacteria > Thermotogota > Thermotoga)
Projected from a reference pathway through KEGG orthologs, so not all of it need apply to this organism.
Class: Cellular Processes > Cellular community - prokaryotes

Quorum sensing (QS) is a regulatory system that allows bacteria to share information about cell density and adjust gene expression accordingly. All QS bacteria produce and release chemical signal molecules called autoinducers (AIs) that increase in concentration as a function of cell density. The most commonly studied AIs belong to one of the following three categories: acylated homoserine lactones, also referred to as AI-1, used by Gram-negative bacteria; peptide signals, used by Gram-positive bacteria; and AI-2, used by both Gram-negative and Gram-positive bacteria. QS can be divided into at least 4 steps: production of AIs by the bacterial cell; release of AIs, either actively or passively, into the surrounding environment; recognition of AIs by specific receptors; and leading to changes in gene regulation once they exceed a threshold concentration. The processes controlled by QS include virulence, competence, conjugation, antibiotic production, motility, sporulation, and biofilm formation.

Genes
* TRQ7_02190: RNA-binding protein Hfq [K03666]
* TRQ7_04265: anthranilate synthase [K01657; EC 4.1.3.27]
* TRQ7_08635: branched-chain amino acid ABC transporter substrate-binding protein [K01999]
* TRQ7_08630: ABC transporter permease [K01997]
* TRQ7_08625: ABC transporter permease [K01998]
* livG (TRQ7_08620): leucine/isoleucine/valine transporter ATP-binding subunit [K01995]
* TRQ7_08615: amino acid ABC transporter ATPase [K01996]
* TRQ7_02685: pectate lyase [K01728; EC 4.2.2.2]
* TRQ7_05230: riboflavin deaminase [K11752; EC 3.5.4.26, 1.1.1.193]
* TRQ7_02535: peptide ABC transporter substrate-binding protein [K02035]
* TRQ7_02165: peptide ABC transporter substrate-binding protein [K02035]
* TRQ7_03305: peptide ABC transporter substrate-binding protein [K02035]
* TRQ7_04620: peptide ABC transporter substrate-binding protein [K02035]
* TRQ7_04690: peptide ABC transporter substrate-binding protein [K02035]
* TRQ7_04800: peptide ABC transporter substrate-binding protein [K02035]
* TRQ7_08215: ABC transporter substrate-binding protein [K02035]
* TRQ7_08985: peptide ABC transporter substrate-binding protein [K02035]
* TRQ7_08585: peptide ABC transporter substrate-binding protein [K02035]
* TRQ7_02160: ABC transporter substrate-binding protein [K02033]
* TRQ7_02300: peptide ABC transporter permease [K02033]
* TRQ7_04615: ABC transporter permease [K02033]
* TRQ7_04670: ABC transporter permease [K02033]
* TRQ7_04805: peptide ABC transporter permease [K02033]
* TRQ7_08220: peptide ABC transporter permease [K02033]
* TRQ7_08990: ABC transporter permease [K02033]
* TRQ7_08590: peptide ABC transporter permease [K02033]
* TRQ7_02155: peptide ABC transporter permease [K02034]
* TRQ7_02305: peptide ABC transporter permease [K02034]
* TRQ7_04610: peptide ABC transporter [K02034]
* TRQ7_04675: peptide ABC transporter permease [K02034]
* TRQ7_04810: peptide ABC transporter permease [K02034]
* TRQ7_08225: peptide ABC transporter permease [K02034]
* TRQ7_08995: peptide ABC transporter permease [K02034]
* TRQ7_08570: peptide ABC transporter permease [K02034]
* TRQ7_02325: peptide ABC transporter ATPase [K02031]
* TRQ7_02310: peptide ABC transporter ATP-binding protein [K02031]
* TRQ7_08230: peptide ABC transporter ATPase [K02031]
* TRQ7_08575: peptide ABC transporter ATPase [K02031]
* TRQ7_04605: ABC transporter [K02031]
* TRQ7_04815: peptide ABC transporter ATPase [K02031]
* TRQ7_09000: peptide ABC transporter ATPase [K02031]
* TRQ7_08355: ABC transporter [K02031]
* TRQ7_04680: peptide ABC transporter ATPase [K02031]
* TRQ7_02170: peptide ABC transporter ATP-binding protein [K02032]
* TRQ7_08235: peptide ABC transporter ATPase [K02032]
* TRQ7_08580: peptide ABC transporter ATPase [K02032]
* TRQ7_04600: peptide ABC transporter ATP-binding protein [K02032]
* TRQ7_04820: peptide ABC transporter ATPase [K02032]
* TRQ7_09005: peptide ABC transporter ATP-binding protein [K02032]
* TRQ7_04685: peptide ABC transporter ATP-binding protein [K02032]
* TRQ7_02315: peptide ABC transporter ATP-binding protein [K02032]
* TRQ7_06615: membrane protein insertase YidC [K03217]
* TRQ7_02575: preprotein translocase subunit SecE [K03073]
* TRQ7_02435: preprotein translocase subunit SecG [K03075]
* TRQ7_06505: preprotein translocase subunit SecY [K03076]
* TRQ7_00340: membrane protein [K03210]
* TRQ7_07285: preprotein translocase subunit SecA [K03070; EC 7.4.2.8]
* TRQ7_01950: cell division protein FtsY [K03110]
* TRQ7_07220: signal recognition particle [K03106; EC 3.6.5.4]
